AGORA2 Escherichia coli DH1: genome-scale metabolic model of Escherichia coli DH1 (version 2.01)
AGORA2 reconstructs the metabolism of human-associated microbes: drafts from KBase/ModelSEED refined with the DEMETER pipeline (Heinken et al. 2023, PMID 36658342).

The model has 3574 reactions, 3101 metabolites and 1347 genes. Metabolites by compartment: cytosol 1973, extracellular space 564, periplasm 564.

Subsystems (reactions, genes):
- Transport, periplasmatic: 1158, 0
- Exchange/demand reaction: 583, 110
- Glycerophospholipid metabolism: 203, 69
- Drug metabolism: 184, 3
- Fatty acid synthesis: 132, 11
- Nucleotide interconversion: 83, 75
- Arginine and proline metabolism: 44, 64
- Cell wall biosynthesis: 39, 39
- Glycolysis/gluconeogenesis: 38, 62
- Reactions with no subsystem: 38, 17
- Xenobiotics metabolism: 36, 39
- Pyruvate metabolism: 33, 64
- Phenylalanine metabolism: 33, 38
- Valine, leucine, and isoleucine metabolism: 31, 37
- Methionine and cysteine metabolism: 30, 38
- Lipopolysaccharide biosynthesis: 30, 29
- Pentose and glucuronate interconversions: 29, 45
- Pentose phosphate pathway: 29, 44
- Folate metabolism: 29, 32
- Fructose and mannose metabolism: 28, 46
- Ubiquinone and other terpenoid-quinone biosynthesis: 27, 18
- Starch and sucrose metabolism: 27, 34
- Citric acid cycle: 24, 38
- Flavonoid, isoflavonoid, and polyphenol metabolism: 23, 20
- Pyrimidine synthesis: 23, 22
- Glyoxylate and dicarboxylate metabolism: 21, 40
- Lysine metabolism: 21, 22
- Glycine, serine, alanine, and threonine metabolism: 21, 34
- Vitamin B12 metabolism: 21, 14
- Fatty acid oxidation: 20, 20
- Terpenoid backbone biosynthesis: 20, 16
- Biotin metabolism: 19, 13
- NAD metabolism: 19, 27
- Tryptophan metabolism: 18, 27
- Aminosugar metabolism: 18, 30
- Peptide metabolism: 18, 10
- Propanoate metabolism: 17, 31
- Purine catabolism: 17, 24
- Pyrimidine catabolism: 16, 18
- Histidine metabolism: 16, 15
- Miscellaneous: 15, 27
- Thiamine metabolism: 15, 21
- Vitamin B2 metabolism: 15, 18
- Vitamin B6 metabolism: 14, 23
- Galactose metabolism: 14, 22
- CoA synthesis: 13, 11
- Purine synthesis: 13, 13
- Glutathione metabolism: 12, 24
- Glutamate metabolism: 12, 20
- Sulfur metabolism: 12, 19
- Alanine and aspartate metabolism: 12, 17
- Butanoate metabolism: 9, 10
- Sphingolipid metabolism: 9, 6
- Heme synthesis: 9, 11
- Inositol phosphate metabolism: 9, 9
- Tyrosine metabolism: 8, 16
- Beta-alanine metabolism: 8, 13
- Urea cycle: 8, 19
- Ascorbate and aldarate metabolism: 7, 12
- Plant polysaccharide degradation: 7, 6
- Nitrogen metabolism: 7, 6
- Bile acid metabolism: 6, 2
- Nucleotide sugar metabolism: 6, 15
- N-glycan degradation: 6, 6
- Others: 6, 8
- Vitamin A metabolism: 6, 11
- Methane metabolism: 5, 6
- O-glycan degradation: 5, 2
- Unassigned: 5, 8
- Aminobenzoate degradation: 4, 5
- Nucleotide salvage pathway: 4, 6
- Phenylpropanoid biosynthesis: 4, 2
- Cholesterol metabolism: 4, 3
- Squalene and cholesterol synthesis: 4, 6
- Geraniol degradation: 4, 8
- Fluorobenzoate degradation: 3, 1
- Benzoate degradation: 3, 2
- Tetrahydrobiopterin metabolism: 3, 2
- Primary amine metabolism: 3, 4
- Fatty acid biosynthesis: 3, 2
- ROS detoxification: 3, 9
- Zeatin biosynthesis: 2, 2
- Toluene degradation: 2, 3
- Atrazine degradation: 2, 2
- Oxidative phosphorylation: 2, 3
- Steroid metabolism: 2, 4
- Biosynthesis of siderophore group nonribosomal peptides: 2, 3
- Diterpenoid biosynthesis: 2, 1
- tRNA Charging: 2, 3
- Bile acid synthesis: 2, 9
- Taurine and hypotaurine metabolism: 2, 6
- Histone phosphorylation: 2, 5
- Limonene and pinene degradation: 2, 2
- Naphthalene degradation: 2, 4
- CoA catabolism: 2, 3
- Selenoamino acid metabolism: 2, 3
- Carbon fixation pathways in prokaryotes: 1, 4
- Glycine, serine and threonine metabolism: 1, 1
- Transport, extracellular: 1, 0
- C5-branched dibasic acid metabolism: 1, 1
- Nicotine degradation: 1, 1
- Heparan sulfate degradation: 1, 2
- Glycosphingolipid metabolism: 1, 2
- Arachidonic acid metabolism: 1, 2
- D-Arginine and D-ornithine metabolism: 1, 2
- Cyanoamino acid metabolism: 1, 2
- Lipoate metabolism: 1, 2
- Carbon fixation in photosynthetic organisms: 1, 1
- Isoquinoline alkaloid biosynthesis: 1, 1